P3_H7 (Mvgnu/glyclact): Amino acid metabolism: Valine, Leucine and Isoleucine biosynthesis
Organism: an organism or community that the file does not name
3 reactions and 2 genes.
The model file names no subsystems; reactions are grouped by the subsystem or pathway that their identifiers have in BiGG, VMH, KEGG or MetaCyc, so a group may be only a fragment of its pathway.

1. Acetolactate synthase (step 2)
   2-(alpha-Hydroxyethyl)thiamine diphosphate + Pyruvate -> (S)-2-Acetolactate + Thiamine diphosphate  (cytosol)
   Genes: NDCMDGGI_01311 or NDCMDGGI_02962

2. Ketol-acid reductoisomerase
   (S)-2-Aceto-2-hydroxybutanoate -> (R)-3-Hydroxy-3-methyl-2-oxopentanoate  (cytosol)

3. Ketol-acid reductoisomerase, (R)-2,3-Dihydroxy-3-methylpentanoate forming
   (R)-3-Hydroxy-3-methyl-2-oxopentanoate + H+ + Nicotinamide adenine dinucleotide phosphate - reduced -> (R)-2,3-Dihydroxy-3-methylpentanoate + Nicotinamide adenine dinucleotide phosphate  (cytosol)